One subsystem of AGORA2 Alistipes sp AL 1, a genome-scale metabolic model of Alistipes sp AL 1, version 2.01: 5 reactions and 5 genes.

1. diaminopimelate epimerase, EC 5.1.1.7
   LL-2,6-Diaminoheptanedioate <=> meso-2,6-Diaminoheptanedioate  (cytosol)
   Genes: TA91_RS14675

2. diaminopimelate decarboxylase, EC 4.1.1.20
   meso-2,6-Diaminoheptanedioate + H+ => CO2 + L-lysine  (cytosol)
   Genes: TA91_RS10760 or TA91_RS02955

3. Lysine 2,3-aminomutase (EC 5.4.3.2)
   L-lysine <=> (3S)-3,6-Diaminohexanoate  (cytosol)
   Genes: TA91_RS08335

4. L-2-Amino-6-oxopimelate conversion to 2,3,4,5-Tetrahydrodipicolinate (spontaneous)
   L-2-Amino-6-oxopimelate => H2O + H+ + 2,3,4,5-Tetrahydrodipicolinate  (cytosol)

5. tetrahydrodipicolinate succinylase, EC 2.3.1.117
   H2O + Succinyl-CoA + 2,3,4,5-Tetrahydrodipicolinate => CoA + N-Succinyl-2-L-amino-6-oxoheptanedioate  (cytosol)
   Genes: TA91_RS08080

Genes: TA91_RS10760, TA91_RS02955, TA91_RS14675, TA91_RS08335, TA91_RS08080

Subsystem: Lysine metabolism